One subsystem of agita_genomic (mishakula-group/Dechloromonas_agitata_GSM), a genome-scale metabolic model of an organism or community that the file does not name: 4 reactions and 1 gene.
The model file names no subsystems; reactions are grouped by the subsystem or pathway that their identifiers have in BiGG, VMH, KEGG or MetaCyc, so a group may be only a fragment of its pathway.

- ATP0 [agitata_c] + NH30 [agitata_c] + UTP0 [agitata_c] + 0.01 agitata_CTPS1_agitata_c upper bound [fraction_reaction] → ADP0 [agitata_c] + CTP0 [agitata_c] + 2 H+0 [agitata_c] + Phosphate0 [agitata_c]. UTP:ammonia ligase (ADP-forming) (EC 6.3.4.2), encoded by agitata_NZ_KI912532_1_2790435_2788810.
- dUTP0 [agitata_c] + H2O0 [agitata_c] + 0.01 agitata_NTP8_agitata_c upper bound [fraction_reaction] → dUDP0 [agitata_c] + H+0 [agitata_c] + Phosphate0 [agitata_c]. dUTP nucleotidohydrolase (EC 3.6.1.15), no gene assigned.
- dATP0 [agitata_c] + H2O0 [agitata_c] + 0.01 agitata_NTP2_agitata_c upper bound [fraction_reaction] → dADP0 [agitata_c] + H+0 [agitata_c] + Phosphate0 [agitata_c]. nucleoside triphosphate phosphohydrolase (EC 3.6.1.15), no gene assigned.
- dCTP0 [agitata_c] + H2O0 [agitata_c] + 0.01 agitata_NTP6_agitata_c upper bound [fraction_reaction] → dCDP0 [agitata_c] + H+0 [agitata_c] + Phosphate0 [agitata_c]. nucleoside triphosphate phosphohydrolase (EC 3.6.1.15), no gene assigned.

Subsystem: Nucleotide Metabolism